The Consensus Genome-Scale Metabolic Model of Yeast (hongzhonglu/digital_cell_course): Transport [c, vm]
Organism: Saccharomyces cerevisiae S288C
13 reactions.

- H2O [cytoplasm] <=> H2O [vacuolar membrane]. H2O transport, cytoplasm-vacuolar membrane, no gene assigned. MetaNetX MNXR98641.
- H+ [cytoplasm] <=> H+ [vacuolar membrane]. H+ transport, cytoplasm-vacuolar membrane, no gene assigned. MetaNetX MNXR100765.
- ATP [cytoplasm] <=> ATP [vacuolar membrane]. ATP transport, cytoplasm-vacuolar membrane, no gene assigned. MetaNetX MNXR96140.
- ADP [cytoplasm] <=> ADP [vacuolar membrane]. ADP transport, cytoplasm-vacuolar membrane, no gene assigned. MetaNetX MNXR95484.
- carbon dioxide [cytoplasm] <=> carbon dioxide [vacuolar membrane]. carbon dioxide transport, cytoplasm-vacuolar membrane, no gene assigned. MetaNetX MNXR96810.
- 1-phosphatidyl-1D-myo-inositol 3,5-bisphosphate (1-16:0, 2-16:1) [vacuolar membrane] <=> 1-phosphatidyl-1D-myo-inositol 3,5-bisphosphate (1-16:0, 2-16:1) [cytoplasm]. 1-phosphatidyl-1D-myo-inositol 3,5-bisphosphate (1-16:0, 2-16:1) transport, vacuolar membrane-cytoplasm, no gene assigned.
- 1-phosphatidyl-1D-myo-inositol 3,5-bisphosphate (1-16:1, 2-16:1) [vacuolar membrane] <=> 1-phosphatidyl-1D-myo-inositol 3,5-bisphosphate (1-16:1, 2-16:1) [cytoplasm]. 1-phosphatidyl-1D-myo-inositol 3,5-bisphosphate (1-16:1, 2-16:1) transport, vacuolar membrane-cytoplasm, no gene assigned.
- 1-phosphatidyl-1D-myo-inositol 3,5-bisphosphate (1-18:0, 2-16:1) [vacuolar membrane] <=> 1-phosphatidyl-1D-myo-inositol 3,5-bisphosphate (1-18:0, 2-16:1) [cytoplasm]. 1-phosphatidyl-1D-myo-inositol 3,5-bisphosphate (1-18:0, 2-16:1) transport, vacuolar membrane-cytoplasm, no gene assigned.
- 1-phosphatidyl-1D-myo-inositol 3,5-bisphosphate (1-18:1, 2-16:1) [vacuolar membrane] <=> 1-phosphatidyl-1D-myo-inositol 3,5-bisphosphate (1-18:1, 2-16:1) [cytoplasm]. 1-phosphatidyl-1D-myo-inositol 3,5-bisphosphate (1-18:1, 2-16:1) transport, vacuolar membrane-cytoplasm, no gene assigned.
- 1-phosphatidyl-1D-myo-inositol 3,5-bisphosphate (1-16:0, 2-18:1) [vacuolar membrane] <=> 1-phosphatidyl-1D-myo-inositol 3,5-bisphosphate (1-16:0, 2-18:1) [cytoplasm]. 1-phosphatidyl-1D-myo-inositol 3,5-bisphosphate (1-16:0, 2-18:1) transport, vacuolar membrane-cytoplasm, no gene assigned.
- 1-phosphatidyl-1D-myo-inositol 3,5-bisphosphate (1-16:1, 2-18:1) [vacuolar membrane] <=> 1-phosphatidyl-1D-myo-inositol 3,5-bisphosphate (1-16:1, 2-18:1) [cytoplasm]. 1-phosphatidyl-1D-myo-inositol 3,5-bisphosphate (1-16:1, 2-18:1) transport, vacuolar membrane-cytoplasm, no gene assigned.
- 1-phosphatidyl-1D-myo-inositol 3,5-bisphosphate (1-18:0, 2-18:1) [vacuolar membrane] <=> 1-phosphatidyl-1D-myo-inositol 3,5-bisphosphate (1-18:0, 2-18:1) [cytoplasm]. 1-phosphatidyl-1D-myo-inositol 3,5-bisphosphate (1-18:0, 2-18:1) transport, vacuolar membrane-cytoplasm, no gene assigned.
- 1-phosphatidyl-1D-myo-inositol 3,5-bisphosphate (1-18:1, 2-18:1) [vacuolar membrane] <=> 1-phosphatidyl-1D-myo-inositol 3,5-bisphosphate (1-18:1, 2-18:1) [cytoplasm]. 1-phosphatidyl-1D-myo-inositol 3,5-bisphosphate (1-18:1, 2-18:1) transport, vacuolar membrane-cytoplasm, no gene assigned.